Purine metabolism in Kocuria palustris
Subsystem of KBase model GCF_001275345.1, a genome-scale metabolic model of Kocuria palustris. It holds 54 reactions and 45 genes.
The model file names no subsystems; reactions are grouped by the subsystem or pathway that their identifiers have in BiGG, VMH, KEGG or MetaCyc, so a group may be only a fragment of its pathway.

reaction | equation | compartment | EC | gene rule | PMID
rxn00097_c0: ATP:AMP phosphotransferase | ATP + AMP + H+ <=> 2 ADP | cytosol | 2.7.4.3 | KPaMU14_RS09765 | -
rxn02938_c0: 1-(5-Phospho-D-ribosyl)-5-amino-4-imidazolecarboxylate carboxy-lyase | H+ + 5'-Phosphoribosyl-4-carboxy-5-aminoimidazole => CO2 + AIR | cytosol | 4.1.1.21 | (KPaMU14_RS09365 and KPaMU14_RS09370) or KPaMU14_RS09365 or KPaMU14_RS09370 | -
rxn02937_c0: 2-(Formamido)-N1-(5-phosphoribosyl)acetamidine cyclo-ligase (ADP-forming) | ATP + 5'-Phosphoribosylformylglycinamidine <=> ADP + Phosphate + H+ + AIR | cytosol | 6.3.3.1 | KPaMU14_RS10570 | -
rxn01445_c0: 2'-Deoxyguanosine 5'-monophosphate phosphohydrolase | H2O + dGMP => Phosphate + Deoxyguanosine | cytosol | 3.1.3.5 | KPaMU14_RS01885 and KPaMU14_RS01880 | -
rxn01352_c0: dGTP triphosphohydrolase | H2O + dGTP <=> Deoxyguanosine + Triphosphate | cytosol | 3.1.5.1 | KPaMU14_RS08725 | -
rxn01446_c0: Deoxyguanosine:orthophosphate ribosyltransferase | Phosphate + Deoxyguanosine <=> Guanine + deoxyribose-1-phosphate | cytosol | 2.4.2.1, 2.4.2.4 | KPaMU14_RS09015 | -
rxn01548_c0: guanosine:phosphate alpha-D-ribosyltransferase | Phosphate + Guanosine <=> Guanine + Ribose 1-phosphate | cytosol | 2.4.2.1, 2.4.2.15 | KPaMU14_RS09015 | -
rxn00915_c0: GMP:diphosphate 5-phospho-alpha-D-ribosyltransferase | PRPP + Guanine => PPi + H+ + GMP | cytosol | 2.4.2.22, 2.4.2.7, 2.4.2.8 | KPaMU14_RS01545 or KPaMU14_RS11675 | -
rxn00913_c0: Guanosine 5'-monophosphate phosphohydrolase | H2O + GMP => Phosphate + Guanosine | cytosol | 3.1.3.5 | KPaMU14_RS01885 and KPaMU14_RS01880 | -
rxn01226_c0: Guanosine ribohydrolase | H2O + Guanosine <=> D-Ribose + Guanine | cytosol | 3.2.2.1, 3.2.2.8 | KPaMU14_RS01420 | -
rxn00927_c0: Adenosine ribohydrolase | H2O + Adenosine <=> D-Ribose + Adenine | cytosol | 3.2.2.1, 3.2.2.7, 3.2.2.8 | KPaMU14_RS01420 | -
rxn01545_c0: Xanthosine ribohydrolase | H2O + Xanthosine <=> D-Ribose + XAN | cytosol | 3.2.2.1, 3.2.2.8 | KPaMU14_RS01420 | -
rxn01299_c0: Inosine ribohydrolase | H2O + Inosine <=> D-Ribose + HYXN | cytosol | 3.2.2.1, 3.2.2.2, 3.2.2.8 | KPaMU14_RS01420 | -
rxn00836_c0: IMP:diphosphate phospho-D-ribosyltransferase | PRPP + HYXN => PPi + H+ + IMP | cytosol | 2.4.2.8 | KPaMU14_RS01545 | -
rxn00838_c0: IMP:L-aspartate ligase (GDP-forming) | GTP + L-Aspartate + IMP => Phosphate + GDP + 2 H+ + Adenylosuccinate | cytosol | 6.3.4.4 | KPaMU14_RS11380 | -
rxn00800_c0: N6-(1,2-dicarboxyethyl)AMP AMP-lyase (fumarate-forming) | Adenylosuccinate <=> AMP + Fumarate | cytosol | 4.3.2.2 | KPaMU14_RS10945 | -
rxn03136_c0: 1-(5'-Phosphoribosyl)-5-amino-4-(N-succinocarboxamide)-imidazole AMP-lyase | SAICAR <=> H+ + Fumarate + AICAR | cytosol | 4.3.2.2 | KPaMU14_RS10945 | -
rxn03137_c0: 10-Formyltetrahydrofolate:5'-phosphoribosyl-5-amino-4-imidazolecarboxamide formyltransferase | 10-Formyltetrahydrofolate + AICAR <=> Tetrahydrofolate + FAICAR | cytosol | 2.1.2.3 | KPaMU14_RS02500 | -
rxn03004_c0: 10-Formyltetrahydrofolate:5'-phosphoribosylglycinamide formyltransferase | 10-Formyltetrahydrofolate + GAR <=> H+ + Tetrahydrofolate + N-Formyl-GAR | cytosol | 2.1.2.2 | KPaMU14_RS02495 | -
rxn03084_c0: 5'-Phosphoribosylformylglycinamide:L-glutamine amido-ligase (ADP-forming) | H2O + ATP + L-Glutamine + N-Formyl-GAR => ADP + Phosphate + L-Glutamate + H+ + 5'-Phosphoribosylformylglycinamidine | cytosol | 6.3.5.3 | KPaMU14_RS11250 and KPaMU14_RS11255 and KPaMU14_RS11245 | -
rxn00832_c0: IMP 1,2-hydrolase (decyclizing) | H2O + IMP <=> FAICAR | cytosol | 2.1.2.3, 3.5.4.10 | KPaMU14_RS02500 | -
rxn00831_c0: Inosine 5'-monophosphate phosphohydrolase | H2O + IMP => Phosphate + Inosine | cytosol | 3.1.3.5, 3.1.3.99 | KPaMU14_RS01885 and KPaMU14_RS01880 | -
rxn01358_c0: inosine:phosphate alpha-D-ribosyltransferase | Phosphate + Inosine <=> HYXN + Ribose 1-phosphate | cytosol | 2.4.2.1, 2.4.2.15 | KPaMU14_RS09015 | -
rxn01985_c0: Deoxyinosine:orthophosphate ribosyltransferase | Phosphate + Deoxyinosine <=> HYXN + deoxyribose-1-phosphate | cytosol | 2.4.2.1, 2.4.2.4 | KPaMU14_RS09015 | -
rxn01859_c0: Deoxyadenosine:orthophosphate ribosyltransferase | Phosphate + Deoxyadenosine <=> Adenine + deoxyribose-1-phosphate | cytosol | 2.4.2.1 | KPaMU14_RS09015 | -
rxn00139_c0: AMP:diphosphate phospho-D-ribosyltransferase | PRPP + Adenine => PPi + AMP + H+ | cytosol | 2.4.2.7, 2.4.2.8 | KPaMU14_RS07785 | -
rxn01138_c0: Adenosine:phosphate alpha-D-ribosyltransferase | Phosphate + Adenosine <=> Adenine + Ribose 1-phosphate | cytosol | 2.4.2.1 | KPaMU14_RS09015 | -
rxn01649_c0: Xanthosine:orthophosphate ribosyltransferase | Phosphate + Xanthosine <=> XAN + Ribose 1-phosphate | cytosol | 2.4.2.-, 2.4.2.1 | KPaMU14_RS09015 | -
rxn01544_c0: XMP:pyrophosphate phosphoribosyltransferase | PRPP + XAN => PPi + H+ + XMP | cytosol | 2.4.2.22, 2.4.2.8 | KPaMU14_RS01545 or KPaMU14_RS11675 | -
rxn01961_c0: Xanthosine 5'-phosphate phosphohydrolase | H2O + XMP => Phosphate + Xanthosine | cytosol | 3.1.3.5 | KPaMU14_RS01885 and KPaMU14_RS01880 | -
rxn00834_c0: IMP:NAD+ oxidoreductase | H2O + NAD + IMP <=> NADH + H+ + XMP | cytosol | 1.1.1.205 | KPaMU14_RS04040 and KPaMU14_RS09560 | -
rxn00916_c0: Xanthosine-5'-phosphate:ammonia ligase (AMP-forming) | ATP + NH3 + XMP => PPi + AMP + 3 H+ + GMP | cytosol | 6.3.4.1, 6.3.5.2 | - | -
rxn00239_c0: ATP:GMP phosphotransferase | ATP + H+ + GMP <=> ADP + GDP | cytosol | 2.7.4.8 | KPaMU14_RS05700 | -
rxn04457_c0: rxn04457 | 5-Hydroxy-2-oxo-4-ureido-2,5-dihydro-1H-imidazole-5-carboxylate => CO2 + (R)-Allantoin | cytosol | - | - | -
rxn00790_c0: 5-phosphoribosylamine:diphosphate phospho-alpha-D-ribosyltransferase (glutamate-amidating) | H2O + L-Glutamine + PRPP => PPi + L-Glutamate + H+ + 5-Phosphoribosylamine | cytosol | 2.4.2.14 | KPaMU14_RS10565 | -
rxn02895_c0: 5-Phospho-D-ribosylamine:glycine ligase (ADP-forming) | ATP + Glycine + 5-Phosphoribosylamine => ADP + Phosphate + H+ + GAR | cytosol | 6.3.4.13 | KPaMU14_RS10545 | -
rxn00237_c0: ATP:GDP phosphotransferase | ATP + GDP <=> ADP + GTP | cytosol | 2.7.4.6 | KPaMU14_RS05145 | -
rxn00132_c0: Adenosine 5'-monophosphate phosphohydrolase | H2O + AMP => Phosphate + Adenosine | cytosol | 3.1.3.5 | KPaMU14_RS01885 and KPaMU14_RS01880 | -
rxn01137_c0: Adenosine aminohydrolase | H2O + H+ + Adenosine => NH3 + Inosine | cytosol | 3.5.4.4 | KPaMU14_RS02615 | -
rxn01509_c0: ATP:(d)GMP phosphotransferase | ATP + H+ + dGMP <=> ADP + dGDP | cytosol | 2.7.4.12, 2.7.4.8 | KPaMU14_RS05700 | -
rxn01353_c0: ATP:dGDP phosphotransferase | ATP + dGDP <=> ADP + dGTP | cytosol | 2.7.4.6 | KPaMU14_RS05145 | -
rxn00515_c0: ATP:IDP phosphotransferase | ATP + IDP <=> ADP + ITP | cytosol | 2.7.4.6 | KPaMU14_RS05145 | -
rxn00775_c0: ADPribose ribophosphohydrolase | H2O + ADPribose => AMP + 2 H+ + ribose-5-phosphate | cytosol | 3.6.1.-, 3.6.1.13, 3.6.1.21 | KPaMU14_RS07715 and KPaMU14_RS08440 and KPaMU14_RS11130 | -
rxn05231_c0: 2'-Deoxyadenosine 5'-diphosphate:oxidized-thioredoxin 2'-oxidoreductase | ADP + trdrd => H2O + dADP + trdox | cytosol | 1.17.4.1 | KPaMU14_RS05385 and KPaMU14_RS05395 and KPaMU14_RS05390 | -
rxn01127_c0: ATP:dAMP phosphotransferase | ATP + H+ + dAMP <=> ADP + dADP | cytosol | 2.7.4.11, 2.7.4.3 | KPaMU14_RS09765 | -
rxn00839_c0: ATP:dADP phosphotransferase | ATP + dADP <=> ADP + dATP | cytosol | 2.7.4.6 | KPaMU14_RS05145 | -
rxn00379_c0: ATP:sulfate adenylyltransferase | ATP + Sulfate <=> PPi + APS | cytosol | 2.7.7.4 | KPaMU14_RS11570 or KPaMU14_RS11565 | -
rxn00303_c0: ATP:GTP 3'-diphosphotransferase | ATP + GTP <=> AMP + 2 H+ + Guanosine 5'-triphosphate,3'-diphosphate | cytosol | 2.7.6.5 | KPaMU14_RS05535 | -
rxn00065_c0: ATP diphosphate-lyase (cyclizing; 3',5'-cyclic-AMP-forming) | ATP => PPi + H+ + cAMP | cytosol | 4.6.1.1 | (KPaMU14_RS01035 and KPaMU14_RS09495 and KPaMU14_RS08870) or (KPaMU14_RS01035 and KPaMU14_RS09495 and KPaMU14_RS08870) | -
rxn00101_c0: Urea amidohydrolase | H2O + 2 H+ + Urea => CO2 + 2 NH3 | cytosol | 3.5.1.5 | (KPaMU14_RS05035 and KPaMU14_RS05025 and KPaMU14_RS05030) or (KPaMU14_RS05045 and KPaMU14_RS05040 and KPaMU14_RS05055 and KPaMU14_RS05050) | -
rxn01507_c0: 2'-Deoxyadenosine 5'-monophosphate phosphohydrolase | H2O + dAMP => Phosphate + Deoxyadenosine | cytosol | 3.1.3.5 | KPaMU14_RS01885 and KPaMU14_RS01880 | -
rxn01858_c0: Deoxyadenosine aminohydrolase | H2O + H+ + Deoxyadenosine => NH3 + Deoxyinosine | cytosol | 3.5.4.4 | KPaMU14_RS02615 | -
rxn05233_c0: 2'-Deoxyguanosine 5'-diphosphate:oxidized-thioredoxin 2'-oxidoreductase | GDP + trdrd => H2O + dGDP + trdox | cytosol | 1.17.4.1 | KPaMU14_RS05385 and KPaMU14_RS05395 and KPaMU14_RS05390 | -
rxn03147_c0: 1-(5-Phosphoribosyl)-5-amino-4-carboxyimidazole:L-aspartate ligase (ADP-forming) | ATP + L-Aspartate + 5'-Phosphoribosyl-4-carboxy-5-aminoimidazole => ADP + Phosphate + H+ + SAICAR | cytosol | 6.3.2.6 | - | -